One subsystem of AGORA 1.03 Anaerococcus hydrogenalis DSM 7454, a genome-scale metabolic model of Anaerococcus hydrogenalis DSM 7454: 7 reactions and 6 genes.

1. Erythrose 4-phosphate dehydrogenase, EC 1.2.1.72
   D-Erythrose 4-phosphate + Water + Nicotinamide adenine dinucleotide <=> 4-Phospho-D-erythronate + 2 proton + Nicotinamide adenine dinucleotide - reduced  (cytosol)
   Genes: 561177.4.peg.602

2. NAD-dependent threonine 4-phosphate dehydrogenase
   Nicotinamide adenine dinucleotide + O-Phospho-4-hydroxy-L-threonine <=> 2-Amino-3-oxo-4-phosphonooxybutyrate + proton + Nicotinamide adenine dinucleotide - reduced  (cytosol)
   Genes: 561177.4.peg.1178

3. 4-hydroxythreonine-4-phosphate dehydrogenase
   2-Amino-3-oxo-4-phosphonooxybutyrate + proton => 3-Amino-2-oxopropyl phosphate + carbon dioxide  (cytosol)

4. Pyridoxine biosynthesis glutamine amidotransferase
   Glyceraldehyde 3-phosphate + L-glutamine + D-ribulose 5-phosphate(2-) => L-glutamate(1-) + 3 Water + proton + hydrogenphosphate + Pyridoxal 5-phosphate  (cytosol)
   Genes: 561177.4.peg.1353

5. Pyridoxamine Kinase, EC 2.7.1.35
   ATP + Pyridoxamine => ADP + proton + Pyridoxamine 5-phosphate  (cytosol)
   Genes: 561177.4.peg.811 and 561177.4.peg.812 and 561177.4.peg.813

6. Pyridoxal Kinase, EC 2.7.1.35
   ATP + Pyridoxal => ADP + proton + Pyridoxal 5-phosphate  (cytosol)
   Genes: 561177.4.peg.811 and 561177.4.peg.812 and 561177.4.peg.813

7. Pyridoxine Kinase, EC 2.7.1.35
   ATP + Pyridoxine => ADP + proton + Pyridoxine 5-phosphate  (cytosol)
   Genes: 561177.4.peg.811 and 561177.4.peg.812 and 561177.4.peg.813

Subsystem: Vitamin B6 metabolism